KBase model GCF_000023025.1: Pentose phosphate pathway
Organism: Teredinibacter turnerae T7901
11 reactions and 12 genes.
The model file names no subsystems; reactions are grouped by the subsystem or pathway that their identifiers have in BiGG, VMH, KEGG or MetaCyc, so a group may be only a fragment of its pathway.

reaction | equation | compartment | EC | gene rule | PMID
rxn01123_c0: ATP:2-dehydro-3-deoxy-D-gluconate 6-phosphotransferase | ATP + 2-keto-3-deoxygluconate <-> ADP + H+ + 2-Keto-3-deoxy-6-phosphogluconate | cytosol | 2.7.1.178, 2.7.1.45 | TERTU_RS03900 and TERTU_RS03915 | -
rxn03884_c0: 2-dehydro-3-deoxy-D-gluconate-6-phosphate D-glyceraldehyde-3-phosphate-lyase | 2-Keto-3-deoxy-6-phosphogluconate <-> Pyruvate + Glyceraldehyde3-phosphate | cytosol | 4.1.2.-, 4.1.2.14 | TERTU_RS03910 | -
rxn01333_c0: sedoheptulose-7-phosphate:D-glyceraldehyde-3-phosphate glyceronetransferase | Glyceraldehyde3-phosphate + Sedoheptulose7-phosphate <-> D-fructose-6-phosphate + D-Erythrose4-phosphate | cytosol | 2.2.1.2 | TERTU_RS11430 | -
rxn01200_c0: Sedoheptulose-7-phosphate:D-glyceraldehyde-3-phosphate glycolaldehyde transferase | Glyceraldehyde3-phosphate + Sedoheptulose7-phosphate <-> ribose-5-phosphate + D-Xylulose5-phosphate | cytosol | 2.2.1.1 | TERTU_RS17620 | -
rxn00777_c0: D-ribose-5-phosphate aldose-ketose-isomerase | ribose-5-phosphate <-> D-Ribulose5-phosphate | cytosol | 5.3.1.6 | TERTU_RS01730 | -
rxn01116_c0: D-Ribulose-5-phosphate 3-epimerase | D-Ribulose5-phosphate <-> D-Xylulose5-phosphate | cytosol | 5.1.3.1 | TERTU_RS13870 | -
rxn00770_c0: ATP:D-ribose-5-phosphate diphosphotransferase | ATP + ribose-5-phosphate <-> AMP + H+ + PRPP | cytosol | 2.7.6.1 | TERTU_RS17075 | -
rxn01975_c0: beta-D-Glucose-6-phosphate:NADP+ 1-oxoreductase | NADP + beta-D-Glucose 6-phosphate <-> NADPH + H+ + 6-phospho-D-glucono-1-5-lactone | cytosol | 1.1.1.49 | TERTU_RS11965 | -
rxn01107_c0: D-Glucono-1,5-lactone lactonohydrolase | H2O + Gluconolactone -> H+ + GLCN | cytosol | 3.1.1.17 | TERTU_RS02295 | -
rxn01275_c0: ATP:D-Gluconate 6-phosphotransferase | ATP + GLCN <-> ADP + H+ + 6-Phospho-D-gluconate | cytosol | 2.7.1.12 | TERTU_RS03700 | -
rxn01115_c0: 6-Phospho-D-gluconate:NADP+ 2-oxidoreductase (decarboxylating) | NADP + 6-Phospho-D-gluconate -> NADPH + CO2 + D-Ribulose5-phosphate | cytosol | 1.1.1.351, 1.1.1.44 | TERTU_RS02130 | -